Cardiolipin Biosynthesis CL(18:2(9Z,12Z)/16:1(9Z)/16:0/14:0) (SMP0217029)

Organism: Homo sapiens
Category: Metabolite Pathway / Metabolic

Description
Cardiolipin (CL) is an important component of the inner mitochondrial membrane where it constitutes about 20% of the total lipid composition. It is essential for the optimal function of numerous enzymes that are involved in mitochondrial energy metabolism (Wikipedia). Cardiolipin biosynthesis occurs mainly in the mitochondria, but there also exists an alternative synthesis route for CDP-diacylglycerol that takes place in the endoplasmic reticulum. This second route may supplement this pathway. All membrane-localized enzymes are coloured dark green in the image. First, dihydroxyacetone phosphate (or glycerone phosphate) from glycolysis is used by the cytosolic enzyme glycerol-3-phosphate dehydrogenase [NAD(+)] to synthesize sn-glycerol 3-phosphate. Second, the mitochondrial outer membrane enzyme glycerol-3-phosphate acyltransferase esterifies an acyl-group to the sn-1 position of sn-glycerol 3-phosphate to form 1-acyl-sn-glycerol 3-phosphate (lysophosphatidic acid or LPA). Third, the enzyme 1-acyl-sn-glycerol-3-phosphate acyltransferase converts LPA into phosphatidic acid (PA or 1,2-diacyl-sn-glycerol 3-phosphate) by esterifying an acyl-group to the sn-2 position of the glycerol backbone. PA is then transferred to the inner mitochondrial membrane to continue cardiolipin synthesis. Fourth, magnesium-dependent phosphatidate cytidylyltransferase catalyzes the conversion of PA into CDP-diacylglycerol. Fifth, CDP-diacylglycerol--glycerol-3-phosphate 3-phosphatidyltransferase synthesizes phosphatidylglycerophosphate (PGP). Sixth, phosphatidylglycerophosphatase and protein-tyrosine phosphatase dephosphorylates PGP to form phosphatidylglycerol (PG). Last, cardiolipin synthase catalyzes the synthesis of cardiolipin by transferring a phosphatidyl group from a second CDP-diacylglycerol to PG. It requires a divalent metal cation cofactor.

References
PMID 16678169, PMID 21173190, PMID 22409430, PMID 16460752, PMID 24549054, PMID 7772607, PMID 14702039, PMID 17974005